Organism: Saccharomyces cerevisiae S288C
Source: YMDB

Proteins
Phosphatidylethanolamine N-methyltransferase (PEM1, YGR157W, P05374); Methylene-fatty-acyl-phospholipid synthase (OPI3, YJR073C, P05375)

Metabolites
S-Adenosylhomocysteine; S-Adenosylmethionine; S-Adenosyl-L-methionine; hydron; PA(16:0/16:1(9Z)); PC(14:1(11Z)/16:1(11Z)); PE-NMe2(14:1(11Z)/16:1(11Z)); PE-NMe(14:1(11Z)/16:1(11Z)); PE(14:1(11Z)/16:1(11Z))

Reactions of these enzymes among the pathway's metabolites
1. PE(14:1(11Z)/16:1(11Z)) + S-Adenosylmethionine => PE-NMe(14:1(11Z)/16:1(11Z)) + Hydrogen Ion + S-Adenosylhomocysteine; enzyme: Phosphatidylethanolamine N-methyltransferase (PEM1)
2. PE-NMe(14:1(11Z)/16:1(11Z)) + S-Adenosyl-L-methionine => PE-NMe2(14:1(11Z)/16:1(11Z)) + S-Adenosylhomocysteine + hydron; enzyme: Methylene-fatty-acyl-phospholipid synthase (OPI3)
3. PE-NMe2(14:1(11Z)/16:1(11Z)) + S-Adenosylmethionine => S-Adenosylhomocysteine + Hydrogen Ion + PC(14:1(11Z)/16:1(11Z)); enzyme: Methylene-fatty-acyl-phospholipid synthase (OPI3)
4. PE-NMe(14:1(11Z)/16:1(11Z)) + S-Adenosylmethionine => PE-NMe2(14:1(11Z)/16:1(11Z)) + S-Adenosylhomocysteine + Hydrogen Ion; enzyme: Methylene-fatty-acyl-phospholipid synthase (OPI3)

Pathway: Phosphatidylcholine biosynthesis PC(14:1(11Z)/16:1(11Z)) (PW002850)